One subsystem of 585528.15 (emmamglass/Gardnerella_Pangenome), a genome-scale metabolic model of Gardnerella vaginalis ATCC 14018 = JCM 11026: 6 reactions and 10 genes.
The model file names no subsystems; reactions are grouped by the subsystem or pathway that their identifiers have in BiGG, VMH, KEGG or MetaCyc, so a group may be only a fragment of its pathway.
Identifiers like nop:Nos7524_1812 are KEGG genes, often of other species, which seem to stand in for this genome's matching genes.

1. Phenylpyruvate keto-enol-isomerase, EC 5.3.2.1
   Phenylpyruvate <-> enol-Phenylpyruvate  (cytosol)
   Genes: nop:Nos7524_1812

2. N-Benzoylglycine amidohydrolase, EC 3.5.1.32
   Hippurate + H2O <-> Benzoate + Glycine  (cytosol)
   Genes: spe:Spro_3206

3. Phenylalanine Transaminase, EC 2.6.1.1, 2.6.1.5, 2.6.1.57
   L-Glutamate + Phenylpyruvate <-> 2-Oxoglutarate + L-Phenylalanine  (cytosol)
   Genes: gvg:HMPREF0421_20325 or gvg:HMPREF0421_21299

4. 2-phenylacetamide amidohydrolase, EC 3.5.1.4
   2-Phenylacetamide + H2O + H+ <-> NH3 + PACT  (cytosol)
   Genes: vei:Veis_0353 or lagg:B0E33_10030

5. Phenylacetate-Coa Ligase, EC 6.2.1.30
   PACT + ATP + CoA -> Phenylacetyl-CoA + PPi + AMP + 2 H+  (cytosol)
   Genes: dwd:DSCW_47150 or dalk:DSCA_28400 or dov:DSCO28_35770

6. Acetaldehyde Dehydrogenase (Acetylating), EC 1.2.1.10
   NAD + CoA + Acetaldehyde <-> NADH + Acetyl-CoA + H+  (cytosol)
   Genes: gvg:HMPREF0421_21285

Genes: dwd:DSCW_47150, dalk:DSCA_28400, dov:DSCO28_35770, nop:Nos7524_1812, spe:Spro_3206, gvg:HMPREF0421_20325, gvg:HMPREF0421_21299, vei:Veis_0353, lagg:B0E33_10030, gvg:HMPREF0421_21285

Subsystem: Phenylalanine metabolism